# Cardiolipin Biosynthesis CL(20:5(5Z,8Z,11Z,14Z,17Z)/18:1(9Z)/18:0/20:3(11Z,14Z,17Z)) (SMP0241096)

Organism: Homo sapiens
Category: Metabolite Pathway / Metabolic

## Reactions among these elements
1. Dihydroxyacetone phosphate + NADH => Glycerol 3-phosphate + NAD; catalyst: Glycerol-3-phosphate dehydrogenase [NAD(+)], cytoplasmic (GPD1)
2. Eicosapentaenoyl-CoA + Glycerol 3-phosphate => Coenzyme A + LysoPA(20:5(5Z,8Z,11Z,14Z,17Z)/0:0); catalyst: Glycerol-3-phosphate acyltransferase (GPAM)

## Proteins
Glycerol-3-phosphate dehydrogenase [NAD(+)], cytoplasmic (GPD1, P21695); 1-Acyl-sn-glycerol-3-phosphate acyltransferase epsilon (AGPAT5, Q9NUQ2); Phosphatidate cytidylyltransferase 2 (CDS2, O95674); CDP-diacylglycerol--glycerol-3-phosphate 3-phosphatidyltransferase, mitochondrial (PGS1, Q32NB8); Phosphatidylglycerophosphatase and protein-tyrosine phosphatase 1 (PTPMT1, Q8WUK0); Cardiolipin synthase (CRLS1, Q9UJA2); Glycerol-3-phosphate acyltransferase

## Genes in the diagram
GPAM

## Metabolites
Coenzyme A; Cytidine monophosphate; Cytidine triphosphate; Dihydroxyacetone phosphate; Eicosapentaenoyl-CoA; Glycerol 3-phosphate; Hydrogen Ion; LysoPA(20:5(5Z,8Z,11Z,14Z,17Z)/0:0); NAD; NADH; Oleoyl-CoA; PA(20:5(5Z,8Z,11Z,14Z,17Z)/18:1(9Z)); PG(16:0/16:0); Phosphate; Pyrophosphate; Water

## Description
Cardiolipin (CL) is an important component of the inner mitochondrial membrane where it constitutes about 20% of the total lipid composition. It is essential for the optimal function of numerous enzymes that are involved in mitochondrial energy metabolism (Wikipedia). Cardiolipin biosynthesis occurs mainly in the mitochondria, but there also exists an alternative synthesis route for CDP-diacylglycerol that takes place in the endoplasmic reticulum. This second route may supplement this pathway. All membrane-localized enzymes are coloured dark green in the image. First, dihydroxyacetone phosphate (or glycerone phosphate) from glycolysis is used by the cytosolic enzyme glycerol-3-phosphate dehydrogenase [NAD(+)] to synthesize sn-glycerol 3-phosphate. Second, the mitochondrial outer membrane enzyme glycerol-3-phosphate acyltransferase esterifies an acyl-group to the sn-1 position of sn-glycerol 3-phosphate to form 1-acyl-sn-glycerol 3-phosphate (lysophosphatidic acid or LPA). Third, the enzyme 1-acyl-sn-glycerol-3-phosphate acyltransferase converts LPA into phosphatidic acid (PA or 1,2-diacyl-sn-glycerol 3-phosphate) by esterifying an acyl-group to the sn-2 position of the glycerol backbone. PA is then transferred to the inner mitochondrial membrane to continue cardiolipin synthesis. Fourth, magnesium-dependent phosphatidate cytidylyltransferase catalyzes the conversion of PA into CDP-diacylglycerol. Fifth, CDP-diacylglycerol--glycerol-3-phosphate 3-phosphatidyltransferase synthesizes phosphatidylglycerophosphate (PGP). Sixth, phosphatidylglycerophosphatase and protein-tyrosine phosphatase dephosphorylates PGP to form phosphatidylglycerol (PG). Last, cardiolipin synthase catalyzes the synthesis of cardiolipin by transferring a phosphatidyl group from a second CDP-diacylglycerol to PG. It requires a divalent metal cation cofactor.

## References
PMID 16678169, PMID 21173190, PMID 22409430, PMID 16460752, PMID 24549054, PMID 7772607, PMID 14702039, PMID 17974005